Serinicoccus-marinus (paromita98/RECONSTRUCTION-OF-GENOME-SCALE-METABOLIC-MODEL): N10-formyl-tetrahydrofolate biosynthesis
Organism: Serinicoccus marinus
12 reactions and 2 genes.

reaction | equation | compartment | EC | gene rule | PMID
rxn00693_c0: 5-Methyltetrahydrofolate:L-homocysteine S-methyltransferase | Homocysteine + 5-Methyltetrahydrofolate -> L-Methionine + Tetrahydrofolate | cytosol | 2.1.1.13 | NZ_CP043808_1_2792669_2796247 | -
rxn00684_c0: 5,6,7,8-Tetrahydrofolate:NAD+ oxidoreductase | NAD + Tetrahydrofolate <-> H+ + NADH + Dihydrofolate | cytosol | 1.5.1.3, 1.5.1.4 | - | -
rxn00686_c0: 5,6,7,8-Tetrahydrofolate:NADP+ oxidoreductase | NADP + Tetrahydrofolate <-> H+ + NADPH + Dihydrofolate | cytosol | 1.5.1.3, 1.5.1.4 | - | -
rxn01601_c0: Dihydrofolate:NAD+ oxidoreductase | NAD + Dihydrofolate <-> H+ + NADH + Folate | cytosol | 1.5.1.3, 1.5.1.4 | - | -
rxn01602_c0: Dihydrofolate:NADP+ oxidoreductase | H+ + NADPH + Folate -> NADP + Dihydrofolate | cytosol | 1.5.1.3, 1.5.1.4 | - | -
rxn12649_c0: 5,6,7,8-tetrahydrofolate:NADP+ oxidoreductase | 2 H+ + 2 NADPH + Folate -> 2 NADP + Tetrahydrofolate | cytosol | 1.5.1.3, 1.5.1.4 | - | -
rxn00692_c0: 5,10-Methylenetetrahydrofolate:glycine hydroxymethyltransferase | H2O + Glycine + 5-10-Methylenetetrahydrofolate <-> L-Serine + Tetrahydrofolate | cytosol | 2.1.2.1 | - | -
rxn15964_c0: 5,10-methylenetetrahydromethanopterin:glycine hydroxymethyltransferase | L-Serine + H4MPT -> H2O + Glycine + 5,10-Methylenetetrahydromethanopterin | cytosol | 2.1.2.1 | - | -
rxn14120_c0: 5,6,7,8-Tetrahydrofolate:NAD+ oxidoreductase | 2 H+ + 2 NADH + Folate -> 2 NAD + Tetrahydrofolate | cytosol | 1.5.1.3, 1.5.1.4 | - | -
rxn00907_c0: 5,10-methylenetetrahydrofolate:NADP+ oxidoreductase | NADP + 5-10-Methylenetetrahydrofolate <-> NADPH + 5-10-Methenyltetrahydrofolate | cytosol | 1.5.1.5 | NZ_CP043808_1_2310305_2309475 | -
rxn01211_c0: 5,10-Methenyltetrahydrofolate 5-hydrolase(decyclizing) | H2O + 5-10-Methenyltetrahydrofolate <-> H+ + 10-Formyltetrahydrofolate | cytosol | 3.5.4.9 | NZ_CP043808_1_2310305_2309475 | -
rxn16206_c0: 5-methyltetrahydropteroyltri-L-glutamate:L-selenohomocysteine Se-methyltransferase | 5-Methyltetrahydropteroyltri-L-glutamate + Selenohomocysteine <-> Tetrahydropteroyltri-L-glutamate + Selenomethionine | cytosol | 2.1.1.13 | NZ_CP043808_1_2792669_2796247 | -